Naphthalene degradation in Bifidobacterium longum
Subsystem of Bifidobacterium_longum_subsp__infantis_ATCC_15697_=_JCM_1222_SEED_model (Waschina/gapseqEval), a genome-scale metabolic model of Bifidobacterium longum. It holds 7 reactions and 2 genes.
The model file names no subsystems; reactions are grouped by the subsystem or pathway that their identifiers have in BiGG, VMH, KEGG or MetaCyc, so a group may be only a fragment of its pathway.

1. rxn04723 (rxn04723_c0), EC 1.2.1.-
   H2O + NAD + 3-Methylsalicylaldehyde ⇌ NADH + 2 H+ + 3-Methylsalicylate  (cytosol_0)
   Genes: fig|391904.5.peg.167

2. 2 naphthylmethanol NAD plus oxidoreductase (rxn04736_c0), EC 1.1.1.1
   NAD + (2-Naphthyl)methanol ⇌ NADH + H+ + 2-Naphthaldehyde  (cytosol_0)
   Genes: fig|391904.5.peg.2249

3. rxn04737 (rxn04737_c0), EC 1.2.1.-
   H2O + NAD + 2-Naphthaldehyde ⇌ NADH + 2 H+ + 2-Naphthoic acid  (cytosol_0)
   Genes: fig|391904.5.peg.167

4. salicylaldehyde:NAD+ oxidoreductase (rxn02107_c0), EC 1.2.1.-, 1.2.1.65
   H2O + NAD + Salicylaldehyde ⇌ NADH + 2 H+ + SALC  (cytosol_0)
   Genes: fig|391904.5.peg.167

5. 1 hydroxymethylnaphthalene NAD plus oxidoreductase (rxn04726_c0), EC 1.1.1.1
   NAD + 1-Naphthalenemethanol ⇌ NADH + H+ + 1-Naphthaldehyde  (cytosol_0)
   Genes: fig|391904.5.peg.2249

6. rxn04727 (rxn04727_c0), EC 1.2.1.-
   H2O + NAD + 1-Naphthaldehyde ⇌ NADH + 2 H+ + 1-Naphthoic acid  (cytosol_0)
   Genes: fig|391904.5.peg.167

7. rxn04744 (rxn04744_c0), EC 1.2.1.-
   H2O + NAD + 4-Hydroxymethylsalicylaldehyde ⇌ NADH + 2 H+ + 4-Hydroxymethylsalicylate  (cytosol_0)
   Genes: fig|391904.5.peg.167